Gut microbiome atlas model msp_0340: Nicotinate and nicotinamide metabolism
Organism: [Clostridium] leptum (metagenomic species pangenome msp_0340)
19 reactions.
The model file names no subsystems; reactions are grouped by the subsystem or pathway that their identifiers have in BiGG, VMH, KEGG or MetaCyc, so a group may be only a fragment of its pathway.

reaction | equation | compartment | EC | gene rule | PMID
rxn00076: NAD+ phosphohydrolase | H2O + NAD => AMP + Nicotinamide ribonucleotide | cytosol | 3.6.1.22, 3.6.1.9 | - | -
rxn00105: ATP:nicotinamide-nucleotide adenylyltransferase | ATP + Nicotinamide ribonucleotide <=> NAD + PPi | cytosol | 2.7.7.1, 2.7.7.18 | - | -
rxn01669: Nicotinamide-D-ribonucleotide amidohydrolase | H2O + Nicotinamide ribonucleotide => NH3 + Nicotinate ribonucleotide | cytosol | 3.5.1.42 | - | -
rxn01265: Nicotinate D-ribonucleotide:pyrophosphate phosphoribosyltransferase | PPi + Nicotinate ribonucleotide <=> H+ + PRPP + Niacin | cytosol | 2.4.2.11 | - | -
rxn02402: Nicotinate-nucleotide:pyrophosphate phosphoribosyltransferase | CO2 + PPi + Nicotinate ribonucleotide <=> 2 H+ + PRPP + Quinolinate | cytosol | 2.4.2.19 | - | -
rxn01647: Nicotinate D-ribonucleoside:orthophosphate ribosyltransferase | Phosphate + Nicotinate D-ribonucleoside <=> Niacin + Ribose 1-phosphate | cytosol | 2.4.2.1 | - | -
rxn01646: N-Ribosylnicotinamide:orthophosphate ribosyltransferase | Phosphate + N-Ribosylnicotinamide <=> Nicotinamide + Ribose 1-phosphate | cytosol | 2.4.2.1 | - | -
rxn00938: Nicotinamide amidohydrolase | H2O + Nicotinamide => NH3 + Niacin | cytosol | 3.5.1.19 | - | -
rxn02155: ATP:nicotinamide-nucleotide adenylyltransferase | ATP + Nicotinate ribonucleotide <=> PPi + Deamido-NAD | cytosol | 2.7.7.1, 2.7.7.18 | - | -
rxn00190: Deamido-NAD+:L-glutamine amido-ligase (AMP-forming) | H2O + ATP + L-Glutamine + Deamido-NAD => NAD + PPi + AMP + L-Glutamate | cytosol | 6.3.5.1 | - | -
rxn02154: Deamino-NAD+ nucleotidohydrolase | H2O + Deamido-NAD => AMP + Nicotinate ribonucleotide | cytosol | 3.6.1.9, 3.6.1.22 | - | -
rxn02400: Nicotinate D-ribonucleotide phosphohydrolase | H2O + Nicotinate ribonucleotide => Phosphate + H+ + Nicotinate D-ribonucleoside | cytosol | 3.1.3.5 | - | -
rxn01670: Nicotinamide ribonucleotide phosphohydrolase | H2O + Nicotinamide ribonucleotide => Phosphate + H+ + N-Ribosylnicotinamide | cytosol | 3.1.3.5 | - | -
rxn00942: N-Ribosylnicotinamide ribohydrolase | H2O + N-Ribosylnicotinamide => H+ + D-Ribose + Nicotinamide | cytosol | 3.2.2.1 | - | -
rxn00077: ATP:NAD+ 2'-phosphotransferase | ATP + NAD => NADP + ADP | cytosol | 2.7.1.23 | - | -
rxn00338: L-aspartate oxidase | O2 + L-Aspartate => H2O2 + H+ + Iminoaspartate | cytosol | 1.4.3.16 | - | -
rxn02988: quinolinate synthase | Glycerone-phosphate + Iminoaspartate => 2 H2O + Phosphate + H+ + Quinolinate | cytosol | 2.5.1.72 | - | -
rxn01261: nicotinate:NADP+ 6-oxidoreductase (hydroxylating) | NADPH + H+ + 6-Hydroxynicotinate => H2O + NADP + Niacin | cytosol | 1.17.1.5 | - | -
rxn02202: 2,3-Dimethylmalate hydro-lyase | 2,3-Dimethylmalate <=> H2O + Dimethylmaleic acid | cytosol | 4.2.1.85 | - | -